Path2Models BMID000000141594: Tetracycline biosynthesis
Organism: Pelagibacterium halotolerans (strain JCM 15775 / CGMCC 1.7692 / B2)
1 reaction and 4 genes.
The model assigns no subsystems; reactions are grouped by the KEGG pathway of their KEGG reaction, so a group may be only a fragment of its pathway. Arrows are two-way because the pipeline did not curate directions.

reaction | equation | compartment | EC | gene rule | PMID
Acetyl-CoA:carbon-dioxide ligase (ADP-forming) | H(+) + malonyl-CoA(5-) + ADP + phosphate <=> acetyl-CoA(4-) + ATP + bicarbonate | intracellular | 6.4.1.2 | KKY_1553 or KKY_1554 or KKY_2915 or KKY_3497 | -

Genes: KKY_1553, KKY_1554, KKY_2915, KKY_3497